One subsystem of Gut microbiome atlas model msp_0285, a genome-scale metabolic model of [Clostridium] sp. CAG:217 / Clostridiales bacterium CIM:MAG 317 1 (metagenomic species pangenome msp_0285): 4 reactions.
The model file names no subsystems; reactions are grouped by the subsystem or pathway that their identifiers have in BiGG, VMH, KEGG or MetaCyc, so a group may be only a fragment of its pathway.

reaction | equation | compartment | EC | gene rule | PMID
L-Alanine racemase | L-Alanine <=> D-Alanine | cytosol | 5.1.1.1 | - | -
D-Alanine:2-oxoglutarate aminotransferase | 2-Oxoglutarate + D-Alanine <=> Pyruvate + D-Glutamate | cytosol | 2.6.1.21 | - | -
D-AlanineD-Alanine ligase (ADP-forming) | ATP + 2 D-Alanine => ADP + Phosphate + H+ + Ala-Ala | cytosol | 6.3.2.4 | - | -
D-Alanine:poly(ribitol phosphate) ligase (AMP-forming) | ATP + D-Alanine + (Ribitol phosphate)n <=> PPi + AMP + O-D-Alanyl-poly(ribitol phosphate) | cytosol | 6.1.1.13 | - | -

Subsystem: D-Alanine metabolism